Cardiolipin Biosynthesis CL(i-12:0/i-24:0/a-25:0/i-12:0) (SMP0054710, PW055618)

Organism: Homo sapiens
Category: Disease

Description
Cardiolipin (CL) is an important component of the inner mitochondrial membrane where it constitutes about 20% of the total lipid composition. It is essential for the optimal function of numerous enzymes that are involved in mitochondrial energy metabolism. (Wikipedia) Cardiolipin biosynthesis occurs mainly in the mitochondria, but there also exists an alternative synthesis route for CDP-diacylglycerol that takes place in the endoplasmic reticulum. This second route may supplement this pathway. All membrane-localized enzymes are coloured dark green in the image. First, dihydroxyacetone phosphate (or glycerone phosphate) from glycolysis is used by the cytosolic enzyme glycerol-3-phosphate dehydrogenase [NAD(+)] to synthesize sn-glycerol 3-phosphate. Second, the mitochondrial outer membrane enzyme glycerol-3-phosphate acyltransferase esterifies an acyl-group to the sn-1 position of sn-glycerol 3-phosphate to form 1-acyl-sn-glycerol 3-phosphate (lysophosphatidic acid or LPA). Third, the enzyme 1-acyl-sn-glycerol-3-phosphate acyltransferase converts LPA into phosphatidic acid (PA or 1,2-diacyl-sn-glycerol 3-phosphate) by esterifying an acyl-group to the sn-2 position of the glycerol backbone. PA is then transferred to the inner mitochondrial membrane to continue cardiolipin synthesis. Fourth, magnesium-dependent phosphatidate cytidylyltransferase catalyzes the conversion of PA into CDP-diacylglycerol. Fifth, CDP-diacylglycerol--glycerol-3-phosphate 3-phosphatidyltransferase synthesizes phosphatidylglycerophosphate (PGP). Sixth, phosphatidylglycerophosphatase and protein-tyrosine phosphatase dephosphorylates PGP to form phosphatidylglycerol (PG). Last, cardiolipin synthase catalyzes the synthesis of cardiolipin by transferring a phosphatidyl group from a second CDP-diacylglycerol to PG. It requires a divalent metal cation cofactor. Newly synthesized cardiolipins undergo remodeling, a process carried out by the enzyme tafazzin. A mutated tafazzin gene disrupts this post-synthetic remodeling and causes Barth syndrome (BTHS), an X-linked human disease (PMID: 16973164). BTHS patients seem to lack acyl specificity and consequently, many potential cardiolipin species can exist (PMID: 16226238).

Proteins
Phosphatidate cytidylyltransferase 2 (CDS2, O95674); Cardiolipin synthase (CRLS1, Q9UJA2); CDP-diacylglycerol--glycerol-3-phosphate 3-phosphatidyltransferase, mitochondrial (PGS1, Q32NB8); Glycerol-3-phosphate acyltransferase 1, mitochondrial (GPAM, Q9HCL2); Glycerol-3-phosphate dehydrogenase [NAD(+)], cytoplasmic (GPD1, P21695); Phosphatidylglycerophosphatase and protein-tyrosine phosphatase 1 (PTPMT1, Q8WUK0); 1-acyl-sn-glycerol-3-phosphate acyltransferase epsilon (AGPAT5, Q9NUQ2)

Metabolites
CDP-DG(a-25:0/i-12:0); CDP-DG(i-12:0/i-24:0); CL(i-12:0/i-24:0/a-25:0/i-12:0); Coenzyme A; Cytidine monophosphate; Cytidine triphosphate; Dihydroxyacetone phosphate; Glycerol 3-phosphate; Hydrogen Ion; Isododecanoyl-CoA; Isotetracosanoyl-CoA; LPA(i-12:0/0:0); NAD; NADH; PA(i-12:0/i-24:0); PG(i-12:0/i-24:0); PGP(i-12:0/i-24:0); Phosphate; Pyrophosphate; Water

Reactions and transport
1. NADH + Dihydroxyacetone phosphate + Hydrogen Ion => NAD + Glycerol 3-phosphate; enzyme: Glycerol-3-phosphate dehydrogenase [NAD(+)], cytoplasmic (GPD1)
2. Isododecanoyl-CoA + Glycerol 3-phosphate => Coenzyme A + LPA(i-12:0/0:0); enzyme: Glycerol-3-phosphate acyltransferase 1, mitochondrial (GPAM)
3. LPA(i-12:0/0:0) + Isotetracosanoyl-CoA => Coenzyme A + PA(i-12:0/i-24:0); enzyme: 1-acyl-sn-glycerol-3-phosphate acyltransferase epsilon (AGPAT5)
4. PA(i-12:0/i-24:0) + Cytidine triphosphate => CDP-DG(i-12:0/i-24:0) + Pyrophosphate; enzyme: Phosphatidate cytidylyltransferase 2 (CDS2); EC 2.7.7.41
5. CDP-DG(i-12:0/i-24:0) + Glycerol 3-phosphate => Cytidine monophosphate + PGP(i-12:0/i-24:0); enzyme: CDP-diacylglycerol--glycerol-3-phosphate 3-phosphatidyltransferase, mitochondrial (PGS1); EC 2.7.8.5
6. Water + PGP(i-12:0/i-24:0) => PG(i-12:0/i-24:0) + Phosphate; enzyme: Phosphatidylglycerophosphatase and protein-tyrosine phosphatase 1 (PTPMT1)
7. PG(i-12:0/i-24:0) + CDP-DG(a-25:0/i-12:0) => Cytidine monophosphate + CL(i-12:0/i-24:0/a-25:0/i-12:0); enzyme: Cardiolipin synthase (CRLS1)

Linked pathways
Glycolysis via Dihydroxyacetone phosphate

References
PMID 16678169, PMID 21173190, PMID 22409430, PMID 18238778, PMID 16460752, PMID 24549054, PMID 7772607, PMID 14702039, PMID 17974005